Pentose phosphate pathway in Fulvimarina pelagi HTCC2506
Subsystem of EMBL GEMs Fulvimarina pelagi HTCC2506, a genome-scale metabolic model of Fulvimarina pelagi HTCC2506. It holds 11 reactions and 10 genes.
The model file names no subsystems; reactions are grouped by the subsystem or pathway that their identifiers have in BiGG, VMH, KEGG or MetaCyc, so a group may be only a fragment of its pathway.

reaction | equation | compartment | EC | gene rule | PMID
G6PDH2r: Glucose 6-phosphate dehydrogenase | D-Glucose 6-phosphate + NADP+ <=> 6-phospho-D-glucono-1,5-lactone + H+ + NADPH | cytosol | 1.1.1.49 | WP_007065417.1 | -
PGL: 6-phosphogluconolactonase | 6-phospho-D-glucono-1,5-lactone + H2O => 6-Phospho-D-gluconate + H+ | cytosol | 3.1.1.31 | WP_007065416.1 | -
EDD: 6-phosphogluconate dehydratase | 6-Phospho-D-gluconate => 2-Dehydro-3-deoxy-D-gluconate 6-phosphate + H2O | cytosol | 4.2.1.12 | WP_007065415.1 | -
EDA: 2-dehydro-3-deoxy-phosphogluconate aldolase | 2-Dehydro-3-deoxy-D-gluconate 6-phosphate => Glyceraldehyde 3-phosphate + Pyruvate | cytosol | 4.1.2.55 | WP_007066597.1 | -
TALA: Transaldolase | Glyceraldehyde 3-phosphate + Sedoheptulose 7-phosphate <=> D-Erythrose 4-phosphate + D-Fructose 6-phosphate | cytosol | 2.2.1.2 | WP_040489109.1 | -
TKT2: Transketolase | D-Erythrose 4-phosphate + D-Xylulose 5-phosphate <=> D-Fructose 6-phosphate + Glyceraldehyde 3-phosphate | cytosol | 2.2.1.1 | WP_040489055.1 or WP_050765043.1 | -
TKT1: Transketolase | Alpha-D-Ribose 5-phosphate + D-Xylulose 5-phosphate <=> Glyceraldehyde 3-phosphate + Sedoheptulose 7-phosphate | cytosol | 2.2.1.1 | WP_040489055.1 or WP_050765043.1 | -
G6PI: Glucose 6 phosphate isomerase | D-Glucose 6-phosphate <=> Beta D glucose 6 phosphate | cytosol | 5.3.1.9 | WP_007068295.1 | -
G6PBDH: Beta-D-Glucose-6-phosphate NADP+ 1-oxoreductase | NADP+ + Beta D glucose 6 phosphate => 6-phospho-D-glucono-1,5-lactone + H+ + NADPH | cytosol | 1.1.1.49 | WP_007065417.1 | -
RPI: Ribose-5-phosphate isomerase | Alpha-D-Ribose 5-phosphate <=> D-Ribulose 5-phosphate | cytosol | 5.3.1.6 | WP_007065856.1 | -
RPE: Ribulose 5-phosphate 3-epimerase | D-Ribulose 5-phosphate <=> D-Xylulose 5-phosphate | cytosol | 5.1.3.1 | WP_007067175.1 | -